One subsystem of Model Exported from COBRA Toolbox (emilpaulitz/PCM), a genome-scale metabolic model of an organism or community that the file does not name: 16 reactions and 8 genes.

- 5-Enolpyruvyl-shikimate-3-phosphate => Orthophosphate + Chorismate in the chloroplast. 5-O-(1-Carboxyvinyl)-3-phosphoshikimate phosphate-lyase (chorismate-forming) (EC 4.2.3.5), encoded by ATAre_1_1G44190.
- H2O, water + Phosphoenolpyruvate + Erythrose 4-phosphate => Orthophosphate + 3-Deoxy-D-arabino-heptulosonate-7-phosphate in the chloroplast. Phosphoenolpyruvate:D-erythrose-4-phosphate C-(1-carboxyvinyl)transferase (phosphate hydrolysing, 2-carboxy-2-oxoethyl-forming) (EC 2.5.1.54), encoded by ATAre_1_1G30590.
- Orthophosphate + 3-Deoxy-D-arabino-heptulosonate-7-phosphate => H2O, water + Phosphoenolpyruvate + Erythrose 4-phosphate in the chloroplast. Phosphoenolpyruvate:D-erythrose-4-phosphate C-(1-carboxyvinyl)transferase (phosphate hydrolysing, 2-carboxy-2-oxoethyl-forming) (reversible) (EC 2.5.1.54), encoded by ATAre_1_1G30590.
- H2O, water + Phosphoenolpyruvate + Erythrose 4-phosphate => Orthophosphate + 3-Deoxy-D-arabino-heptulosonate-7-phosphate in the chloroplast. Phosphoenolpyruvate:D-erythrose-4-phosphate C-(1-carboxyvinyl)transferase (phosphate hydrolysing, 2-carboxy-2-oxoethyl-forming) (EC 2.5.1.54), encoded by ATAre_1_4G40130.
- Orthophosphate + 3-Deoxy-D-arabino-heptulosonate-7-phosphate => H2O, water + Phosphoenolpyruvate + Erythrose 4-phosphate in the chloroplast. Phosphoenolpyruvate:D-erythrose-4-phosphate C-(1-carboxyvinyl)transferase (phosphate hydrolysing, 2-carboxy-2-oxoethyl-forming) (reversible) (EC 2.5.1.54), encoded by ATAre_1_4G40130.
- H2O, water + Phosphoenolpyruvate + Erythrose 4-phosphate => Orthophosphate + 3-Deoxy-D-arabino-heptulosonate-7-phosphate in the chloroplast. Phosphoenolpyruvate:D-erythrose-4-phosphate C-(1-carboxyvinyl)transferase (phosphate hydrolysing, 2-carboxy-2-oxoethyl-forming) (EC 2.5.1.54), encoded by ATAre_1_4G46460.
- Orthophosphate + 3-Deoxy-D-arabino-heptulosonate-7-phosphate => H2O, water + Phosphoenolpyruvate + Erythrose 4-phosphate in the chloroplast. Phosphoenolpyruvate:D-erythrose-4-phosphate C-(1-carboxyvinyl)transferase (phosphate hydrolysing, 2-carboxy-2-oxoethyl-forming) (reversible) (EC 2.5.1.54), encoded by ATAre_1_4G46460.
- H2O, water + 3-Dehydroshikimate => 3-Dehydroquinate in the chloroplast. 3-dehydroquinate hydro-lyase (reversible) (EC 4.2.1.10), encoded by ATAre_1_3G15430.
- 3-Dehydroquinate => H2O, water + 3-Dehydroshikimate in the chloroplast. 3-dehydroquinate hydro-lyase (EC 4.2.1.10), encoded by ATAre_1_3G15430.
- NADPH + H+, proton + 3-Dehydroshikimate => NADP+ + Shikimate in the chloroplast. shikimate:NADP+ 3-oxidoreductase (EC 1.1.1.25, 1.1.1.282), encoded by ATAre_1_3G15430.
- Adenosine 5-triphosphate + Shikimate => Adenosine 5-diphosphate + H+, proton + Shikimate 3-phosphate in the chloroplast. SA kinase (EC 2.7.1.71), no gene assigned. KEGG R02412.
- Phosphoenolpyruvate + Shikimate 3-phosphate => Orthophosphate + 5-Enolpyruvyl-shikimate-3-phosphate in the chloroplast. phosphoenolpyruvate:3-phosphoshikimate 5-O-(1-carboxyvinyl)-transferase (EC 2.5.1.19), encoded by ATAre_1_1G44200.
- Orthophosphate + 5-Enolpyruvyl-shikimate-3-phosphate => Phosphoenolpyruvate + Shikimate 3-phosphate in the chloroplast. phosphoenolpyruvate:3-phosphoshikimate 5-O-(1-carboxyvinyl)-transferase (reversible) (EC 2.5.1.19), encoded by ATAre_1_1G44200.
- Phosphoenolpyruvate + Shikimate 3-phosphate => Orthophosphate + 5-Enolpyruvyl-shikimate-3-phosphate in the chloroplast. phosphoenolpyruvate:3-phosphoshikimate 5-O-(1-carboxyvinyl)-transferase (EC 2.5.1.19), encoded by ATAre_1_2G43460.
- Orthophosphate + 5-Enolpyruvyl-shikimate-3-phosphate => Phosphoenolpyruvate + Shikimate 3-phosphate in the chloroplast. phosphoenolpyruvate:3-phosphoshikimate 5-O-(1-carboxyvinyl)-transferase (reversible) (EC 2.5.1.19), encoded by ATAre_1_2G43460.
- 3-Deoxy-D-arabino-heptulosonate-7-phosphate => Orthophosphate + 3-Dehydroquinate in the chloroplast. 2-Dehydro-3-deoxy-D-arabino-heptonate 7-phosphate phosphate-lyase (cyclyzing) (EC 4.2.3.4), encoded by ATAre_1_5G63850.

Subsystem: Shikimate Pathway